A KEGG organism pathway
Organism: Bacillus thuringiensis serovar kurstaki HD73 (Prokaryotes > Bacteria > Bacilli > Bacillus)
The steps and any description are KEGG's general ones. This genome's genes are matched to them by orthology.

Genes:
  HD73_3255: Preprotein translocase subunit secY [K03076]
  HD73_0130: preprotein translocase, SecY subunit [K03076]
  HD73_0094: preprotein translocase subunit SecE [K03073]
  HD73_5463: preprotein translocase, SecG subunit [K03075]
  HD73_4720: Protein-export membrane protein SecDF [K12257]
  HD73_4725: preprotein translocase subunit YajC [K03210]
  HD73_5386: Membrane protein oxaA 2 [K03217]
  HD73_5903: Membrane protein oxaA 1 [K03217]
  HD73_5581: Protein translocase subunit secA 1 [K03070; EC 7.4.2.8]
  HD73_4128: signal recognition particle protein [K03106; EC 3.6.5.4]
  HD73_4130: signal recognition particle-docking protein FtsY [K03110]
  HD73_0358: Anion-transporting ATPase [K01551; EC 7.3.2.7, 7.3.-.-]
  HD73_2483: twin arginine translocase A [K03116]
  HD73_2484: Sec-independent protein translocase [K03118]
  HD73_4122: Signal peptidase I [K03100; EC 3.4.21.89]
  HD73_2887: SipU [K03100; EC 3.4.21.89]
  HD73_2898: signal peptidase I [K03100; EC 3.4.21.89]
  HD73_3371: Signal peptidase I [K03100; EC 3.4.21.89]
  HD73_1300: signal peptidase I [K03100; EC 3.4.21.89]
  HD73_0543: Signal peptidase I (SPase I) [K03100; EC 3.4.21.89]
  HD73_4177: Lipoprotein signal peptidase [K03101; EC 3.4.23.36]
  HD73_1507: Signal peptidase I [K13280; EC 3.4.21.89]

The pathway described above: Protein export - Bacillus thuringiensis serovar kurstaki HD73
KEGG pathway btt03060
Class: Genetic Information Processing > Folding, sorting and degradation

The protein export is the active transport of proteins from the cytoplasm to the exterior of the cell, or to the periplasmic compartment in Gram-negative bacteria. The sec dependent pathway is the general protein export system that transports newly synthesized proteins into or across the cell membrane. The translocation channel is formed from a conserved trimeric membrane protein complex, called the Sec61/SecY complex. The twin-arginine translocation (Tat) pathway is another protein transport system that transports folded proteins in bacteria, archaea, and chloroplasts. Many Tat systems comprise three functionally different membrane proteins, TatA, TatB, and TatC, but TatA and TatE seem to have overlapping functions, with TatA having by far the more important role.
